Nucleotide Metabolism in an organism or community that the file does not name
Subsystem of AA7 (Toepfer-Lab/C7-maize-syncom), a genome-scale metabolic model of an organism or community that the file does not name. It holds 6 reactions and 3 genes.
The model file names no subsystems; reactions are grouped by the subsystem or pathway that their identifiers have in BiGG, VMH, KEGG or MetaCyc, so a group may be only a fragment of its pathway.

reaction | equation | compartment | EC | gene rule | PMID
CTP synthase  NH3 | ATP + Ammonium + UTP -> ADP + CTP + 2 H+ + Phosphate | cytosol | 6.3.4.2 | WP_079229451.1 | -
Deoxyribokinase | ATP + Deoxyribose -> 2-Deoxy-D-ribose 5-phosphate + ADP + H+ | cytosol | - | - | -
Deoxyuridine kinase (ATP:Deoxyuridine) | ATP + Deoxyuridine -> ADP + DUMP + H+ | cytosol | - | - | -
5-Methylcytosine aminohydrolase | 5-Methylcytosine + H2O + H+ -> Ammonium + Thymine | cytosol | 3.5.4.1 | WP_027920140.1 or WP_079227702.1 | -
Purine-nucleoside phosphorylase (Deoxyguanosine) | Deoxyguanosine + Phosphate <-> 2-Deoxy-D-ribose 1-phosphate + Guanine | cytosol | - | - | -
Purine-nucleoside phosphorylase (Deoxyinosine) | Deoxyinosine + Phosphate <-> 2-Deoxy-D-ribose 1-phosphate + Hypoxanthine | cytosol | - | - | -

Genes: WP_079229451.1, WP_027920140.1, WP_079227702.1